One subsystem of 41202.12 (emmamglass/ProbioticsAndWomensHealth), a genome-scale metabolic model of Ewingella americana: 11 reactions and 12 genes.
The model file names no subsystems; reactions are grouped by the subsystem or pathway that their identifiers have in BiGG, VMH, KEGG or MetaCyc, so a group may be only a fragment of its pathway.
Identifiers like the:GQS_10055 are KEGG genes, often of other species, which seem to stand in for this genome's matching genes.

1. Propanoate:CoA ligase (ADP-forming), EC 6.2.1.13
   Propionate + ATP + CoA <=> ADP + Phosphate + Propionyl-CoA  (cytosol)
   Genes: the:GQS_10055

2. 2-oxobutanoate:ferredoxin 2-oxidoreductase (CoA-propanoylating), EC 1.2.7.1, 1.2.7.2
   2-Oxobutyrate + CoA + 2 Oxidizedferredoxin <=> Propionyl-CoA + CO2 + H+ + 2 Reducedferredoxin  (cytosol)
   Genes: tpe:Tpen_0572

3. 2-Oxobutanoate formate lyase, EC 2.3.1.-, 2.3.1.54
   CoA + 2-Oxobutyrate <=> Formate + Propionyl-CoA  (cytosol)
   Genes: eame:GXP68_09020 or psts:E05_10490 or eame:GXP68_13730

4. PTAALT-RXN, EC 2.3.1.-, 2.3.1.222, 2.3.1.8
   Phosphate + Propionyl-CoA <=> CoA + Propionyl phosphate  (cytosol)
   Genes: eame:GXP68_06645

5. ATP:propanoate phosphotransferase, EC 2.7.2.1, 2.7.2.15
   ATP + Propionate <=> Propionyl phosphate + ADP  (cytosol)
   Genes: eame:GXP68_06650

6. Propionyladenylate:Coa Propionyltransferase, EC 6.2.1.1, 6.2.1.17
   CoA + Propionyladenylate <=> AMP + H+ + Propionyl-CoA  (cytosol)
   Genes: eame:GXP68_19670

7. 2-Methylisocitrate Dehydratase, EC 4.2.1.99
   cis-2-Methylaconitate + H2O <=> Methylisocitrate  (cytosol)
   Genes: eame:GXP68_17310

8. (2S,3R)-3-Hydroxybutane-1,2,3-tricarboxylate pyruvate-lyase, EC 4.1.3.30
   Methylisocitrate <=> Pyruvate + Succinate  (cytosol)
   Genes: psal:PSLF89_1732

9. 2-Hydroxybutyrate:NAD+ oxidoreductase, EC 1.1.1.27
   2-Hydroxybutyrate + NAD <=> NADH + H+ + 2-Oxobutyrate  (cytosol)
   Genes: eame:GXP68_04980

10. Glycerone-Phosphate Phosphate-Lyase (Methylglyoxal-Forming), EC 4.2.3.3
   Glycerone-phosphate => Phosphate + 2-Oxopropanal  (cytosol)
   Genes: eame:GXP68_13460

11. ATP:propanoate adenyltransferase, EC 6.2.1.1, 6.2.1.17
   ATP + Propionate => Propionyladenylate + PPi  (cytosol)
   Genes: eame:GXP68_19670

Genes: tpe:Tpen_0572, the:GQS_10055, eame:GXP68_17310, eame:GXP68_09020, psts:E05_10490, eame:GXP68_13730, eame:GXP68_04980, eame:GXP68_13460, eame:GXP68_06650, eame:GXP68_06645, eame:GXP68_19670, psal:PSLF89_1732

Subsystem: Propanoate metabolism